One subsystem of KBase model GCF_000021565.1, a genome-scale metabolic model of Persephonella marina EX-H1: 9 reactions and 10 genes.
The model file names no subsystems; reactions are grouped by the subsystem or pathway that their identifiers have in BiGG, VMH, KEGG or MetaCyc, so a group may be only a fragment of its pathway.

1. L-Aspartic acid:oxygen oxidoreductase (deaminating), EC 1.4.3.16, 1.4.3.2
   H2O + O2 + L-Aspartate => NH3 + H2O2 + Oxaloacetate  (cytosol)
   Genes: PERMA_RS02490

2. L-Aspartate:2-oxoglutarate aminotransferase, EC 2.6.1.1
   2-Oxoglutarate + L-Aspartate <=> L-Glutamate + Oxaloacetate  (cytosol)
   Genes: PERMA_RS00810 and PERMA_RS09210

3. L-glutamine:D-fructose-6-phosphate isomerase (deaminating), EC 2.6.1.16
   L-Glutamine + D-fructose-6-phosphate <=> L-Glutamate + D-Glucosamine phosphate  (cytosol)
   Genes: PERMA_RS09845

4. L-Glutamate:ammonia ligase (ADP-forming), EC 6.3.1.2
   ATP + NH3 + L-Glutamate => ADP + Phosphate + L-Glutamine + H+  (cytosol)
   Genes: PERMA_RS07870

5. L-Glutamine amidohydrolase, EC 3.5.1.2, 3.5.1.38, 6.3.5.4
   H2O + L-Glutamine => NH3 + L-Glutamate  (cytosol)
   Genes: PERMA_RS03035

6. L-Glutamate:NADP+ oxidoreductase (transaminating), EC 1.4.1.13
   NADP + 2 L-Glutamate <=> NADPH + 2-Oxoglutarate + L-Glutamine + H+  (cytosol)
   Genes: PERMA_RS03125 and PERMA_RS03200

7. L-aspartate:L-glutamine amido-ligase (AMP-forming), EC 6.3.5.4
   H2O + ATP + L-Aspartate + L-Glutamine => PPi + AMP + L-Glutamate + 2 H+ + L-Asparagine  (cytosol)

8. L-Citrulline:L-aspartate ligase (AMP-forming), EC 6.3.4.5
   ATP + L-Aspartate + Citrulline <=> PPi + AMP + 2 H+ + L-Argininosuccinate  (cytosol)
   Genes: PERMA_RS09680

9. 2-(Nomega-L-arginino)succinate arginine-lyase (fumarate-forming), EC 4.3.2.1
   L-Argininosuccinate <=> L-Arginine + Fumarate  (cytosol)
   Genes: PERMA_RS00470

Subsystem: Alanine, aspartate and glutamate metabolism